One subsystem of AGORA2 Streptococcus oralis SK10, a genome-scale metabolic model of Streptococcus oralis SK10, version 2.01: 133 reactions and 40 genes.

reaction | equation | compartment | EC | gene rule | PMID
14-methyl-hexa-decanoyl-ACP[acyl-carrier-protein] transferase | 14-methyl-hexa-decanoyl-ACP + Coenzyme A <=> acyl carrier protein + fa12coa,Anteiso-C17:0 CoA Anteisoheptadecanoyl-CoA | cytosol | 2.3.1.180 | WP_000167656.1 or HMPREF1113_RS03705 | -
2-methylbutanoyl-CoA[acyl-carrier-protein] transferase | 2-methylbutanoyl-CoA(4-) + acyl carrier protein <=> 2-methylbutanoyl-ACP,2-methylbutyryl-ACP + Coenzyme A | cytosol | 2.3.1.180 | HMPREF1113_RS03705 or WP_000167656.1 | -
12-methyl-tetra-decanoyl-ACP[acyl-carrier-protein] transferase | 12-methyl-tetra-decanoyl-ACP + Coenzyme A <=> acyl carrier protein + fa4coa,Anteiso-C15:0 CoA Anteisopentadecanoyl-CoA | cytosol | 2.3.1.180 | HMPREF1113_RS03705 or WP_000167656.1 | -
2-methylpropionyl-CoA[acyl-carrier-protein] transferase | acyl carrier protein + isobutyryl-CoA(4-) <=> 2-methylpropionyl-ACP,isobutyryl-ACP + Coenzyme A | cytosol | 2.3.1.180 | HMPREF1113_RS03705 or WP_000167656.1 | -
14-methyl-pentadecanoyl-ACP[acyl-carrier-protein] transferase | 14-methyl-pentadecanoyl-ACP + Coenzyme A <=> acyl carrier protein + fa6coa,Iso-C16:0 CoA Isohexadecanoyl-CoA | cytosol | 2.3.1.180 | HMPREF1113_RS03705 or WP_000167656.1 | -
15-methyl-hexa-decanoyl-ACP[acyl-carrier-protein] transferase | 15-methyl-hexa-decanoyl-ACP + Coenzyme A <=> acyl carrier protein + fa11coa, Iso-C17:0 CoA Isoheptadecanoyl-CoA | cytosol | 2.3.1.180 | HMPREF1113_RS03705 or WP_000167656.1 | -
13-methyl-tetra-decanoyl-ACP[acyl-carrier-protein] transferase | 13-methyl-tetra-decanoyl-ACP + Coenzyme A <=> acyl carrier protein + fa3coa,Iso-C15:0 CoA Isopentadecanoyl-CoA | cytosol | 2.3.1.180 | WP_000167656.1 or HMPREF1113_RS03705 | -
12-methyl-tridecanoyl-ACP[acyl-carrier-protein] transferase | 12-methyl-tridecanoyl-ACP + Coenzyme A <=> acyl carrier protein + fa1coa,Iso-C14:0 CoA Isotetradecanoyl-CoA | cytosol | 2.3.1.180 | WP_000167656.1 or HMPREF1113_RS03705 | -
3-methylbutanoyl-CoA[acyl-carrier-protein] transferase | acyl carrier protein + Isovaleryl-CoA <=> 3-methylbutanoyl-ACP,isovaleryl-ACP + Coenzyme A | cytosol | 2.3.1.180 | HMPREF1113_RS03705 or WP_000167656.1 | -
Malonyl CoAacyl carrier protein S malonyltransferase | acyl carrier protein + Malonyl-CoA => Coenzyme A + Malonyl-[acyl-carrier protein] | cytosol | - | WP_000167656.1 or HMPREF1113_RS03705 | -
hexadecanoyl-ACP[acyl-carrier-protein] transferase | Coenzyme A + Palmitoyl-ACP (n-C16:0ACP) <=> acyl carrier protein + Palmitoyl-CoA (n-C16:0CoA) | cytosol | 2.3.1.180 | WP_000167656.1 or HMPREF1113_RS03705 | -
stearyl-ACP[acyl-carrier-protein] transferase | Coenzyme A + Octadecanoyl-ACP (n-C18:0ACP) <=> acyl carrier protein + Stearoyl-CoA (n-C18:0CoA) | cytosol | 2.3.1.180 | HMPREF1113_RS03705 or WP_000167656.1 | -
tetradecanoyl-ACP[acyl-carrier-protein] transferase | Coenzyme A + Myristoyl-ACP (n-C14:0ACP) <=> acyl carrier protein + Tetradecanoyl-CoA (n-C14:0CoA) | cytosol | 2.3.1.180 | HMPREF1113_RS03705 or WP_000167656.1 | -
myristoyl-1-acylglycerol-3-phosphate O-acyltransferase | 1-tetradecanoyl-sn-glycerol 3-phosphate + Tetradecanoyl-CoA (n-C14:0CoA) => Coenzyme A + 1,2-ditetradecanoyl-sn-glycerol 3-phosphate | cytosol | 2.3.1.51 | HMPREF1113_RS06635 or WP_000500165.1 | -
CDP-diacylglycerol synthetase (n-C14:0) | CTP + proton + 1,2-ditetradecanoyl-sn-glycerol 3-phosphate => CDP-1,2-ditetradecanoylglycerol + Diphosphate | cytosol | 2.7.7.41 | HMPREF1113_RS09310 or WP_000352645.1 | -
Phosphatidylglycerol synthase (n-C14:0) | CDP-1,2-ditetradecanoylglycerol + Glycerol 3-phosphate => CMP + proton + Phosphatidylglycerophosphate (ditetradecanoyl, n-C14:0) | cytosol | 2.7.8.5 | WP_000712149.1 or HMPREF1113_RS04860 | -
phosphatidylglycerol phosphate phosphatase (n-C14:0) | Water + Phosphatidylglycerophosphate (ditetradecanoyl, n-C14:0) => Phosphatidylglycerol (ditetradecanoyl, n-C14:0) + hydrogenphosphate | cytosol | 3.1.3.27 | HMPREF1113_RS09140 | -
myristoyl-cardiolipin synthase | 2 Phosphatidylglycerol (ditetradecanoyl, n-C14:0) <=> cardiolipin (tetratetradecanoyl, n-C14:0) + Glycerol | cytosol | 2.7.8.- | HMPREF1113_RS05450 | -
palmitoyl-cardiolipin synthase | 2 Phosphatidylglycerol (dihexadecanoyl, n-C16:0) <=> cardiolipin (tetrahexadecanoyl, n-C16:0) + Glycerol | cytosol | 2.7.8.- | HMPREF1113_RS05450 | -
stearoyl-cardiolipin synthase | 2 Phosphatidylglycerol (dioctadecanoyl, n-C18:0) <=> cardiolipin (tetraoctadecanoyl, n-C18:0) + Glycerol | cytosol | 2.7.8.- | HMPREF1113_RS05450 | -
anteisopentadecanoyl-cardiolipin synthase | 2 Phosphatidylglycerol (12-methyl-tetradecanoyl, anteiso-C15) <=> cardiolipin (12-methyl-tetradecanoyl, anteiso-C15) + Glycerol | cytosol | 2.7.8.- | HMPREF1113_RS05450 | -
anteisoheptadecanoyl-cardiolipin synthase | 2 Phosphatidylglycerol (14-methyl-hexadecanoyl, anteiso-C17) <=> cardiolipin (14-methyl-hexadecanoyl, anteiso-C17) + Glycerol | cytosol | 2.7.8.- | HMPREF1113_RS05450 | -
isotetradecanoyl-cardiolipin synthase | 2 Phosphatidylglycerol (12-methyltridecanoyl, iso-C14) <=> cardiolipin (12-methyl-tridecanoyl, iso-C14) + Glycerol | cytosol | 2.7.8.- | HMPREF1113_RS05450 | -
isopentadecanoyl-cardiolipin synthase | 2 Phosphatidylglycerol (13-methyltetradecanoyl, iso-C15) <=> cardiolipin (13-methyl-tetradecanoyl, iso-C15) + Glycerol | cytosol | 2.7.8.- | HMPREF1113_RS05450 | -
isohexadecanoyl-cardiolipin synthase | 2 Phosphatidylglycerol (14-methylpentadecanoyl, iso-C16) <=> cardiolipin (14-methyl-pentadecanoyl, iso-C16) + Glycerol | cytosol | 2.7.8.- | HMPREF1113_RS05450 | -
isoheptadecanoyl-cardiolipin synthase | 2 Phosphatidylglycerol (15-methyl-hexadecanoyl, iso-C17) <=> cardiolipin (15-methyl-hexadecanoyl, iso-C17) + Glycerol | cytosol | 2.7.8.- | HMPREF1113_RS05450 | -
Glycerol Kinase | ATP + Glycerol => ADP + Glycerol 3-phosphate + proton | cytosol | 2.7.1.30 | HMPREF1113_RS09370 or WP_000076796.1 | -
glycerol-3-phosphate acyltransferase (C12:0) | Dodecanoyl-ACP (n-C12:0ACP) + Glycerol 3-phosphate => 1-acyl-sn-glycerol 3-phosphate(2-) + acyl carrier protein | cytosol | 2.3.1.15 | WP_002880130.1 or (HMPREF1113_RS10565 and HMPREF1113_RS02725) | -
1-tetradecanoyl-sn-glycerol 3-phosphate O-acyltransferase (n-C12:0) | 1-acyl-sn-glycerol 3-phosphate(2-) + Dodecanoyl-ACP (n-C12:0ACP) => acyl carrier protein + 1,2-didodecanoyl-sn-glycerol 3-phosphate | cytosol | 2.3.1.51 | HMPREF1113_RS06635 or WP_000500165.1 | -
CDP-diacylglycerol synthetase (n-C12:0) | CTP + proton + 1,2-didodecanoyl-sn-glycerol 3-phosphate => CDP-1,2-didodecanoylglycerol + Diphosphate | cytosol | 2.7.7.41 | WP_000352645.1 or HMPREF1113_RS09310 | -
Phosphatidylglycerol synthase (n-C12:0) | CDP-1,2-didodecanoylglycerol + Glycerol 3-phosphate => CMP + proton + Phosphatidylglycerophosphate (didodecanoyl, n-C12:0) | cytosol | 2.7.8.5 | HMPREF1113_RS04860 or WP_000712149.1 | -
phosphatidylglycerol phosphate phosphatase (n-C14:0) | Water + Phosphatidylglycerophosphate (didodecanoyl, n-C12:0) => Phosphatidylglycerol (didodecanoyl, n-C12:0) + hydrogenphosphate | cytosol | 3.1.3.27 | HMPREF1113_RS09140 | -
glycerol-3-phosphate acyltransferase (C14:0) | Glycerol 3-phosphate + Myristoyl-ACP (n-C14:0ACP) => 1-tetradecanoyl-sn-glycerol 3-phosphate + acyl carrier protein | cytosol | 2.3.1.15 | WP_002880130.1 or (HMPREF1113_RS10565 and HMPREF1113_RS02725) | -
1-tetradecanoyl-sn-glycerol 3-phosphate O-acyltransferase (n-C14:0) | 1-tetradecanoyl-sn-glycerol 3-phosphate + Myristoyl-ACP (n-C14:0ACP) => acyl carrier protein + 1,2-ditetradecanoyl-sn-glycerol 3-phosphate | cytosol | 2.3.1.51 | HMPREF1113_RS06635 or WP_000500165.1 | -
glycerol-3-phosphate acyltransferase (C14:1) | Glycerol 3-phosphate + cis-tetradec-7-enoyl-[acyl-carrier protein] (n-C14:1) => 1-tetradec-7-enoyl-sn-glycerol 3-phosphate + acyl carrier protein | cytosol | 2.3.1.15 | WP_002880130.1 or (HMPREF1113_RS02725 and HMPREF1113_RS10565) | -
1-tetradec-7-enoyl-sn-glycerol 3-phosphate O-acyltransferase (n-C14:1) | 1-tetradec-7-enoyl-sn-glycerol 3-phosphate + cis-tetradec-7-enoyl-[acyl-carrier protein] (n-C14:1) => acyl carrier protein + 1,2-ditetradec-7-enoyl-sn-glycerol 3-phosphate | cytosol | 2.3.1.51 | WP_000500165.1 or HMPREF1113_RS06635 | -
CDP-diacylglycerol synthetase (n-C14:1) | CTP + proton + 1,2-ditetradec-7-enoyl-sn-glycerol 3-phosphate => CDP-1,2-ditetradec-7-enoylglycerol + Diphosphate | cytosol | 2.7.7.41 | HMPREF1113_RS09310 or WP_000352645.1 | -
Phosphatidylglycerol synthase (n-C14:1) | CDP-1,2-ditetradec-7-enoylglycerol + Glycerol 3-phosphate => CMP + proton + Phosphatidylglycerophosphate (ditetradec-7-enoyl, n-C14:1) | cytosol | 2.7.8.5 | HMPREF1113_RS04860 or WP_000712149.1 | -
phosphatidylglycerol phosphate phosphatase (n-C14:1) | Water + Phosphatidylglycerophosphate (ditetradec-7-enoyl, n-C14:1) => Phosphatidylglycerol (ditetradec-7-enoyl, n-C14:1) + hydrogenphosphate | cytosol | 3.1.3.27 | HMPREF1113_RS09140 | -
glycerol-3-phosphate acyltransferase (C16:0) | Glycerol 3-phosphate + Palmitoyl-ACP (n-C16:0ACP) => 1-hexadecanoyl-sn-glycerol 3-phosphate + acyl carrier protein | cytosol | 2.3.1.15 | WP_002880130.1 or (HMPREF1113_RS02725 and HMPREF1113_RS10565) | -
palmitoyl-1-acylglycerol-3-phosphate O-acyltransferase | 1-hexadecanoyl-sn-glycerol 3-phosphate + Palmitoyl-CoA (n-C16:0CoA) => Coenzyme A + 1,2-dihexadecanoyl-sn-glycerol 3-phosphate | cytosol | 2.3.1.51 | HMPREF1113_RS06635 or WP_000500165.1 | -
CDP-diacylglycerol synthetase (n-C16:0) | CTP + proton + 1,2-dihexadecanoyl-sn-glycerol 3-phosphate => CDP-1,2-dihexadecanoylglycerol + Diphosphate | cytosol | 2.7.7.41 | WP_000352645.1 or HMPREF1113_RS09310 | -
Phosphatidylglycerol synthase (n-C16:0) | CDP-1,2-dihexadecanoylglycerol + Glycerol 3-phosphate => CMP + proton + Phosphatidylglycerophosphate (dihexadecanoyl, n-C16:0) | cytosol | 2.7.8.5 | WP_000712149.1 or HMPREF1113_RS04860 | -
phosphatidylglycerol phosphate phosphatase (n-C16:0) | Water + Phosphatidylglycerophosphate (dihexadecanoyl, n-C16:0) => Phosphatidylglycerol (dihexadecanoyl, n-C16:0) + hydrogenphosphate | cytosol | 3.1.3.27 | HMPREF1113_RS09140 | -
1-hexadecanoyl-sn-glycerol 3-phosphate O-acyltransferase (n-C16:0) | 1-hexadecanoyl-sn-glycerol 3-phosphate + Palmitoyl-ACP (n-C16:0ACP) => acyl carrier protein + 1,2-dihexadecanoyl-sn-glycerol 3-phosphate | cytosol | 2.3.1.51 | HMPREF1113_RS06635 or WP_000500165.1 | -
glycerol-3-phosphate acyltransferase (C16:1) | Glycerol 3-phosphate + cis-hexadec-9-enoyl-[acyl-carrier protein] (n-C16:1) => 1-hexadec-9-enoyl-sn-glycerol 3-phosphate + acyl carrier protein | cytosol | 2.3.1.15 | WP_002880130.1 or (HMPREF1113_RS10565 and HMPREF1113_RS02725) | -
1-hexadec-7-enoyl-sn-glycerol 3-phosphate O-acyltransferase (n-C16:1) | 1-hexadec-9-enoyl-sn-glycerol 3-phosphate + cis-hexadec-9-enoyl-[acyl-carrier protein] (n-C16:1) => acyl carrier protein + 1,2-dihexadec-9-enoyl-sn-glycerol 3-phosphate | cytosol | 2.3.1.51 | HMPREF1113_RS06635 or WP_000500165.1 | -
CDP-diacylglycerol synthetase (n-C16:1) | CTP + proton + 1,2-dihexadec-9-enoyl-sn-glycerol 3-phosphate => CDP-1,2-dihexadec-9-enoylglycerol + Diphosphate | cytosol | 2.7.7.41 | HMPREF1113_RS09310 or WP_000352645.1 | -
Phosphatidylglycerol synthase (n-C16:1) | CDP-1,2-dihexadec-9-enoylglycerol + Glycerol 3-phosphate => CMP + proton + Phosphatidylglycerophosphate (dihexadec-9-enoyl, n-C16:1) | cytosol | 2.7.8.5 | WP_000712149.1 or HMPREF1113_RS04860 | -
phosphatidylglycerol phosphate phosphatase (n-C16:1) | Water + Phosphatidylglycerophosphate (dihexadec-9-enoyl, n-C16:1) => Phosphatidylglycerol (dihexadec-9-enoyl, n-C16:1) + hydrogenphosphate | cytosol | 3.1.3.27 | HMPREF1113_RS09140 | -
glycerol-3-phosphate acyltransferase (C18:0) | Glycerol 3-phosphate + Octadecanoyl-ACP (n-C18:0ACP) => 1-octadecanoyl-sn-glycerol 3-phosphate + acyl carrier protein | cytosol | 2.3.1.15 | WP_002880130.1 or (HMPREF1113_RS10565 and HMPREF1113_RS02725) | -
stearoyl-1-acylglycerol-3-phosphate O-acyltransferase | 1-octadecanoyl-sn-glycerol 3-phosphate + Stearoyl-CoA (n-C18:0CoA) => Coenzyme A + 1,2-dioctadecanoyl-sn-glycerol 3-phosphate | cytosol | 2.3.1.51 | WP_000500165.1 or HMPREF1113_RS06635 | -
CDP-diacylglycerol synthetase (n-C18:0) | CTP + proton + 1,2-dioctadecanoyl-sn-glycerol 3-phosphate => CDP-1,2-dioctadecanoylglycerol + Diphosphate | cytosol | 2.7.7.41 | WP_000352645.1 or HMPREF1113_RS09310 | -
Phosphatidylglycerol synthase (n-C18:0) | CDP-1,2-dioctadecanoylglycerol + Glycerol 3-phosphate => CMP + proton + Phosphatidylglycerophosphate (dioctadecanoyl, n-C18:0) | cytosol | 2.7.8.5 | WP_000712149.1 or HMPREF1113_RS04860 | -
phosphatidylglycerol phosphate phosphatase (n-C18:0) | Water + Phosphatidylglycerophosphate (dioctadecanoyl, n-C18:0) => Phosphatidylglycerol (dioctadecanoyl, n-C18:0) + hydrogenphosphate | cytosol | 3.1.3.27 | HMPREF1113_RS09140 | -
Phosphatidylserine syntase (n-C18:0) | CDP-1,2-dioctadecanoylglycerol + L-serine => CMP + proton + phosphatidylserine (dioctadecanoyl, n-C18:0) | cytosol | 2.7.8.8 | - | -
Phosphatidylserine decarboxylase (n-C18:0) | proton + phosphatidylserine (dioctadecanoyl, n-C18:0) => Carbon dioxide + phosphatidylethanolamine (dioctadecanoyl, n-C18:0) | cytosol | 4.1.1.65 | - | -
1-octadecanoyl-sn-glycerol 3-phosphate O-acyltransferase (n-C18:0) | 1-octadecanoyl-sn-glycerol 3-phosphate + Octadecanoyl-ACP (n-C18:0ACP) => acyl carrier protein + 1,2-dioctadecanoyl-sn-glycerol 3-phosphate | cytosol | 2.3.1.51 | HMPREF1113_RS06635 or WP_000500165.1 | -
glycerol-3-phosphate acyltransferase (C18:1) | Glycerol 3-phosphate + cis-octadec-11-enoyl-[acyl-carrier protein] (n-C18:1) => 1-octadec-11-enoyl-sn-glycerol 3-phosphate + acyl carrier protein | cytosol | 2.3.1.15 | WP_002880130.1 or (HMPREF1113_RS02725 and HMPREF1113_RS10565) | -
1-octadec-7-enoyl-sn-glycerol 3-phosphate O-acyltransferase (n-C18:1) | 1-octadec-11-enoyl-sn-glycerol 3-phosphate + cis-octadec-11-enoyl-[acyl-carrier protein] (n-C18:1) => acyl carrier protein + 1,2-dioctadec-11-enoyl-sn-glycerol 3-phosphate | cytosol | 2.3.1.51 | HMPREF1113_RS06635 or WP_000500165.1 | -
CDP-diacylglycerol synthetase (n-C18:1) | CTP + proton + 1,2-dioctadec-11-enoyl-sn-glycerol 3-phosphate => CDP-1,2-dioctadec-11-enoylglycerol + Diphosphate | cytosol | 2.7.7.41 | HMPREF1113_RS09310 or WP_000352645.1 | -
Phosphatidylglycerol synthase (n-C18:1) | CDP-1,2-dioctadec-11-enoylglycerol + Glycerol 3-phosphate => CMP + proton + Phosphatidylglycerophosphate (dioctadec-11-enoyl, n-C18:1) | cytosol | 2.7.8.5 | HMPREF1113_RS04860 or WP_000712149.1 | -
phosphatidylglycerol phosphate phosphatase (n-C18:1) | Water + Phosphatidylglycerophosphate (dioctadec-11-enoyl, n-C18:1) => Phosphatidylglycerol (dioctadec-11-enoyl, n-C18:1) + hydrogenphosphate | cytosol | 3.1.3.27 | HMPREF1113_RS09140 | -
anteisopentadecanoyl-glycerol-3-phosphate O-acyltransferase | fa4coa,Anteiso-C15:0 CoA Anteisopentadecanoyl-CoA + Glycerol 3-phosphate + proton => 1-anteisopentadecanoyl-sn-glycerol 3-phosphate (12-methyl-tetradecanoyl, anteiso-C15) + Coenzyme A | cytosol | 2.3.1.15 | WP_002880130.1 or (HMPREF1113_RS02725 and HMPREF1113_RS10565) | -
anteisopentadecanoyl-1-acylglycerol-3-phosphate O-acyltransferase | 1-anteisopentadecanoyl-sn-glycerol 3-phosphate (12-methyl-tetradecanoyl, anteiso-C15) + fa4coa,Anteiso-C15:0 CoA Anteisopentadecanoyl-CoA => Coenzyme A + proton + 1,2-dianteisopentadecanoyl-sn-glycerol 3-phosphate (12-methyl-tetradecanoyl, anteiso-C15) | cytosol | 2.3.1.51 | WP_000500165.1 or HMPREF1113_RS06635 | -
anteisopentadecanoyl-phosphatidate cytidylyltransferase | CTP + proton + 1,2-dianteisopentadecanoyl-sn-glycerol 3-phosphate (12-methyl-tetradecanoyl, anteiso-C15) => CDP-1,2-dianteisopentadecanoylglycerol (12-methyl-tetradecanoyl, anteiso-C15) + Diphosphate | cytosol | 2.7.7.41 | HMPREF1113_RS09310 or WP_000352645.1 | -
anteisopentadecanoyl-CDPdiacylglycerolsn-glycerol-3-phosphate 3-phosphatidyltransferase | CDP-1,2-dianteisopentadecanoylglycerol (12-methyl-tetradecanoyl, anteiso-C15) + Glycerol 3-phosphate => CMP + proton + Phosphatidylglycerophosphate (12-methyl-tetradecanoyl, anteiso-C15) | cytosol | 2.7.8.5 | HMPREF1113_RS04860 or WP_000712149.1 | -
anteisopentadecanoyl-Phosphatidylglycerophosphate phosphohydrolase | Water + Phosphatidylglycerophosphate (12-methyl-tetradecanoyl, anteiso-C15) => Phosphatidylglycerol (12-methyl-tetradecanoyl, anteiso-C15) + hydrogenphosphate | cytosol | 3.1.3.27 | HMPREF1113_RS09140 | -
anteisoheptadecanoyl-glycerol-3-phosphate O-acyltransferase | fa12coa,Anteiso-C17:0 CoA Anteisoheptadecanoyl-CoA + Glycerol 3-phosphate => 1-anteisoheptadecanoyl-sn-glycerol 3-phosphate (14-methyl-hexadecanoyl, anteiso-C17) + Coenzyme A | cytosol | 2.3.1.15 | WP_002880130.1 or (HMPREF1113_RS02725 and HMPREF1113_RS10565) | -
anteisoheptadecanoyl-1-acylglycerol-3-phosphate O-acyltransferase | 1-anteisoheptadecanoyl-sn-glycerol 3-phosphate (14-methyl-hexadecanoyl, anteiso-C17) + fa12coa,Anteiso-C17:0 CoA Anteisoheptadecanoyl-CoA => Coenzyme A + 1,2-dianteisoheptadecanoyl-sn-glycerol 3-phosphate (14-methyl-hexadecanoyl, anteiso-C17) | cytosol | 2.3.1.51 | WP_000500165.1 or HMPREF1113_RS06635 | -
anteisoheptadecanoyl-phosphatidate cytidylyltransferase | CTP + proton + 1,2-dianteisoheptadecanoyl-sn-glycerol 3-phosphate (14-methyl-hexadecanoyl, anteiso-C17) => CDP-1,2-dianteisoheptadecanoylglycerol (14-methyl-hexadecanoyl, anteiso-C17) + Diphosphate | cytosol | 2.7.7.41 | WP_000352645.1 or HMPREF1113_RS09310 | -
anteisoheptadecanoyl-CDPdiacylglycerolsn-glycerol-3-phosphate 3-phosphatidyltransferase | CDP-1,2-dianteisoheptadecanoylglycerol (14-methyl-hexadecanoyl, anteiso-C17) + Glycerol 3-phosphate => CMP + proton + Phosphatidylglycerophosphate (14-methyl-hexadecanoyl, anteiso-C17) | cytosol | 2.7.8.5 | WP_000712149.1 or HMPREF1113_RS04860 | -
anteisoheptadecanoyl-Phosphatidylglycerophosphate phosphohydrolase | Water + Phosphatidylglycerophosphate (14-methyl-hexadecanoyl, anteiso-C17) => Phosphatidylglycerol (14-methyl-hexadecanoyl, anteiso-C17) + hydrogenphosphate | cytosol | 3.1.3.27 | HMPREF1113_RS09140 | -
anteisoheptadecanoyl-CDPdiacylglycerol-serine O-phosphatidyltransferase | CDP-1,2-dianteisoheptadecanoylglycerol (14-methyl-hexadecanoyl, anteiso-C17) + L-serine => CMP + proton + Phosphatidylserine (14-methyl-hexadecanoyl, anteiso-C17) | cytosol | 2.7.8.8 | - | -
anteisoheptadecanoyl-phosphatidylserine decarboxylase | proton + Phosphatidylserine (14-methyl-hexadecanoyl, anteiso-C17) => Carbon dioxide + Phosphatidylethanolamine (14-methyl-hexadecanoyl, anteiso-C17) | cytosol | 4.1.1.65 | - | -
anteisoheptadecanoyl-phosphatidic acid phosphatase | Water + 1,2-dianteisoheptadecanoyl-sn-glycerol 3-phosphate (14-methyl-hexadecanoyl, anteiso-C17) => 1,2-Dianteisoheptadecanoyl-sn-glycerol + hydrogenphosphate | cytosol | 3.1.3.4 | - | -
anteisoheptadecanoyl-UDP-glucosyltransferase (monoglucosyl) | 1,2-Dianteisoheptadecanoyl-sn-glycerol + UDPglucose <=> proton + Monoglucosyl-1,2 dianteisoheptadecanoylglycerol + UDP | cytosol | - | - | -
anteisoheptadecanoyl-UDP-glucosyltransferase (diglucosyl) | Monoglucosyl-1,2 dianteisoheptadecanoylglycerol + UDPglucose <=> Diglucosyl-1,2 dianteisoheptadecanoylglycerol + proton + UDP | cytosol | - | - | -
anteisoheptadecanoyl-Diacylglycerol kinase | 1,2-Dianteisoheptadecanoyl-sn-glycerol + ATP => ADP + proton + 1,2-dianteisoheptadecanoyl-sn-glycerol 3-phosphate (14-methyl-hexadecanoyl, anteiso-C17) | cytosol | 2.7.1.107 | HMPREF1113_RS08235 or WP_000301981.1 | -
isotetradecanoyl-glycerol-3-phosphate O-acyltransferase | Glycerol 3-phosphate + proton + fa1coa,Iso-C14:0 CoA Isotetradecanoyl-CoA => 1-isotetradecanoyl-sn-glycerol 3-phosphate (12-methyl-tridecanoyl, iso-C14) + Coenzyme A | cytosol | 2.3.1.15 | WP_002880130.1 or (HMPREF1113_RS10565 and HMPREF1113_RS02725) | -
isotetradecanoyl-1-acylglycerol-3-phosphate O-acyltransferase | 1-isotetradecanoyl-sn-glycerol 3-phosphate (12-methyl-tridecanoyl, iso-C14) + fa1coa,Iso-C14:0 CoA Isotetradecanoyl-CoA => Coenzyme A + proton + 1,2-diisotetradecanoyl-sn-glycerol 3-phosphate (12-methyl-tridecanoyl, iso-C14) | cytosol | 2.3.1.51 | HMPREF1113_RS06635 or WP_000500165.1 | -
isotetradecanoyl-phosphatidate cytidylyltransferase | CTP + proton + 1,2-diisotetradecanoyl-sn-glycerol 3-phosphate (12-methyl-tridecanoyl, iso-C14) => CDP-1,2-diisotetradecanoylglycerol (12-methyl-tridecanoyl, iso-C14) + Diphosphate | cytosol | 2.7.7.41 | WP_000352645.1 or HMPREF1113_RS09310 | -
isotetradecanoyl-CDPdiacylglycerolsn-glycerol-3-phosphate 3-phosphatidyltransferase | CDP-1,2-diisotetradecanoylglycerol (12-methyl-tridecanoyl, iso-C14) + Glycerol 3-phosphate => CMP + proton + Phosphatidylglycerophosphate (12-methyltridecanoyl, iso-C14) | cytosol | 2.7.8.5 | WP_000712149.1 or HMPREF1113_RS04860 | -
isotetradecanoyl-Phosphatidylglycerophosphate phosphohydrolase | Water + Phosphatidylglycerophosphate (12-methyltridecanoyl, iso-C14) => Phosphatidylglycerol (12-methyltridecanoyl, iso-C14) + hydrogenphosphate | cytosol | 3.1.3.27 | HMPREF1113_RS09140 | -
isopentadecanoyl-glycerol-3-phosphate O-acyltransferase | Glycerol 3-phosphate + proton + fa3coa,Iso-C15:0 CoA Isopentadecanoyl-CoA => 1-isopentadecanoyl-sn-glycerol 3-phosphate (13-methyl-tetradecanoyl, iso-C15) + Coenzyme A | cytosol | 2.3.1.15 | WP_002880130.1 or (HMPREF1113_RS02725 and HMPREF1113_RS10565) | -
isopentadecanoyl-1-acylglycerol-3-phosphate O-acyltransferase | 1-isopentadecanoyl-sn-glycerol 3-phosphate (13-methyl-tetradecanoyl, iso-C15) + fa3coa,Iso-C15:0 CoA Isopentadecanoyl-CoA => Coenzyme A + proton + 1,2-diisopentadecanoyl-sn-glycerol 3-phosphate (13-methyl-tetradecanoyl, iso-C15) | cytosol | 2.3.1.51 | WP_000500165.1 or HMPREF1113_RS06635 | -
isopentadecanoyl-phosphatidate cytidylyltransferase | CTP + proton + 1,2-diisopentadecanoyl-sn-glycerol 3-phosphate (13-methyl-tetradecanoyl, iso-C15) => CDP-1,2-diisopentadecanoylglycerol (13-methyl-tetradecanoyl, iso-C15) + Diphosphate | cytosol | 2.7.7.41 | WP_000352645.1 or HMPREF1113_RS09310 | -
isopentadecanoyl-CDPdiacylglycerolsn-glycerol-3-phosphate 3-phosphatidyltransferase | CDP-1,2-diisopentadecanoylglycerol (13-methyl-tetradecanoyl, iso-C15) + Glycerol 3-phosphate => CMP + proton + Phosphatidylglycerophosphate (13-methyltetradecanoyl, iso-C15) | cytosol | 2.7.8.5 | HMPREF1113_RS04860 or WP_000712149.1 | -
isopentadecanoyl-Phosphatidylglycerophosphate phosphohydrolase | Water + Phosphatidylglycerophosphate (13-methyltetradecanoyl, iso-C15) => Phosphatidylglycerol (13-methyltetradecanoyl, iso-C15) + hydrogenphosphate | cytosol | 3.1.3.27 | HMPREF1113_RS09140 | -
isohexadecanoyl-glycerol-3-phosphate O-acyltransferase | Glycerol 3-phosphate + proton + fa6coa,Iso-C16:0 CoA Isohexadecanoyl-CoA => 1-isohexadecanoyl-sn-glycerol 3-phosphate (14-methyl-pentadecanoyl, iso-C16) + Coenzyme A | cytosol | 2.3.1.15 | WP_002880130.1 or (HMPREF1113_RS10565 and HMPREF1113_RS02725) | -
isohexadecanoyl-1-acylglycerol-3-phosphate O-acyltransferase | 1-isohexadecanoyl-sn-glycerol 3-phosphate (14-methyl-pentadecanoyl, iso-C16) + fa6coa,Iso-C16:0 CoA Isohexadecanoyl-CoA => Coenzyme A + proton + 1,2-diisohexadecanoyl-sn-glycerol 3-phosphate (14-methyl-pentadecanoyl, iso-C16) | cytosol | 2.3.1.51 | WP_000500165.1 or HMPREF1113_RS06635 | -
isohexadecanoyl-phosphatidate cytidylyltransferase | CTP + proton + 1,2-diisohexadecanoyl-sn-glycerol 3-phosphate (14-methyl-pentadecanoyl, iso-C16) => CDP-1,2-diisohexadecanoylglycerol (14-methyl-pentadecanoyl, iso-C16) + Diphosphate | cytosol | 2.7.7.41 | HMPREF1113_RS09310 or WP_000352645.1 | -
isohexadecanoyl-CDPdiacylglycerolsn-glycerol-3-phosphate 3-phosphatidyltransferase | CDP-1,2-diisohexadecanoylglycerol (14-methyl-pentadecanoyl, iso-C16) + Glycerol 3-phosphate => CMP + proton + Phosphatidylglycerophosphate (14-methylpentadecanoyl, iso-C16) | cytosol | 2.7.8.5 | WP_000712149.1 or HMPREF1113_RS04860 | -
isohexadecanoyl-Phosphatidylglycerophosphate phosphohydrolase | Water + Phosphatidylglycerophosphate (14-methylpentadecanoyl, iso-C16) => Phosphatidylglycerol (14-methylpentadecanoyl, iso-C16) + hydrogenphosphate | cytosol | 3.1.3.27 | HMPREF1113_RS09140 | -
isoheptadecanoyl-glycerol-3-phosphate O-acyltransferase | Glycerol 3-phosphate + fa11coa, Iso-C17:0 CoA Isoheptadecanoyl-CoA => 1-isoheptadecanoyl-sn-glycerol 3-phosphate (15-methyl-hexadecanoyl, iso-C17) + Coenzyme A | cytosol | 2.3.1.15 | WP_002880130.1 or (HMPREF1113_RS02725 and HMPREF1113_RS10565) | -
isoheptadecanoyl-1-acylglycerol-3-phosphate O-acyltransferase | 1-isoheptadecanoyl-sn-glycerol 3-phosphate (15-methyl-hexadecanoyl, iso-C17) + fa11coa, Iso-C17:0 CoA Isoheptadecanoyl-CoA => Coenzyme A + 1,2-diisoheptadecanoyl-sn-glycerol 3-phosphate (15-methyl-hexadecanoyl, iso-C17) | cytosol | 2.3.1.51 | WP_000500165.1 or HMPREF1113_RS06635 | -
isoheptadecanoyl-phosphatidate cytidylyltransferase | CTP + proton + 1,2-diisoheptadecanoyl-sn-glycerol 3-phosphate (15-methyl-hexadecanoyl, iso-C17) => CDP-1,2-diisoheptadecanoylglycerol (15-methyl-hexadecanoyl, iso-C17) + Diphosphate | cytosol | 2.7.7.41 | WP_000352645.1 or HMPREF1113_RS09310 | -
isoheptadecanoyl-CDPdiacylglycerolsn-glycerol-3-phosphate 3-phosphatidyltransferase | CDP-1,2-diisoheptadecanoylglycerol (15-methyl-hexadecanoyl, iso-C17) + Glycerol 3-phosphate => CMP + proton + Phosphatidylglycerophosphate (15-methyl-hexadecanoyl, iso-C17) | cytosol | 2.7.8.5 | WP_000712149.1 or HMPREF1113_RS04860 | -
isoheptadecanoyl-Phosphatidylglycerophosphate phosphohydrolase | Water + Phosphatidylglycerophosphate (15-methyl-hexadecanoyl, iso-C17) => Phosphatidylglycerol (15-methyl-hexadecanoyl, iso-C17) + hydrogenphosphate | cytosol | 3.1.3.27 | HMPREF1113_RS09140 | -
isoheptadecanoyl-CDPdiacylglycerol-serine O-phosphatidyltransferase | CDP-1,2-diisoheptadecanoylglycerol (15-methyl-hexadecanoyl, iso-C17) + L-serine => CMP + proton + Phosphatidylserine (15-methyl-hexadecanoyl, iso-C17) | cytosol | 2.7.8.8 | - | -
isoheptadecanoyl-phosphatidylserine decarboxylase | proton + Phosphatidylserine (15-methyl-hexadecanoyl, iso-C17) => Carbon dioxide + Phosphatidylethanolamine (15-methyl-hexadecanoyl, iso-C17) | cytosol | 4.1.1.65 | - | -
isoheptadecanoyl-phosphatidic acid phosphatase | Water + 1,2-diisoheptadecanoyl-sn-glycerol 3-phosphate (15-methyl-hexadecanoyl, iso-C17) => 1,2-Diisoheptadecanoyl-sn-glycerol + hydrogenphosphate | cytosol | 3.1.3.4 | - | -
isoheptadecanoyl-Diacylglycerol kinase | 1,2-Diisoheptadecanoyl-sn-glycerol + ATP => ADP + proton + 1,2-diisoheptadecanoyl-sn-glycerol 3-phosphate (15-methyl-hexadecanoyl, iso-C17) | cytosol | 2.7.1.107 | WP_000301981.1 or HMPREF1113_RS08235 | -
glycerol-3-phosphate cytidylyltransferase | CTP + Glycerol 3-phosphate + proton => CDPglycerol + Diphosphate | cytosol | 2.7.7.39 | - | -
Glycerol-3-Phosphate Dehydrogenase (NAD) | Glycerol 3-phosphate + Nicotinamide adenine dinucleotide <=> Dihydroxyacetone phosphate + proton + Nicotinamide adenine dinucleotide - reduced | cytosol | 1.1.1.94 | HMPREF1113_RS11580 or HMPREF1113_RS11580 | -
Acyl-CoA:glycerone-phosphate O-acyltransferase | Acyl coenzyme A + Dihydroxyacetone phosphate <=> 1-acylglycerone 3-phosphate(2-) + Coenzyme A + proton | cytosol | - | WP_001122732.1 or HMPREF1113_RS03005 | -
glycerol-3-phosphate dehydrogenase (NADP) | Glycerol 3-phosphate + Nicotinamide adenine dinucleotide phosphate => Dihydroxyacetone phosphate + proton + Nicotinamide adenine dinucleotide phosphate - reduced | cytosol | 1.1.1.94 | HMPREF1113_RS11580 or HMPREF1113_RS11580 | -
glycerol-3-phosphate dehydrogenase (ubiquinone-8) | Glycerol 3-phosphate + Ubiquinone-8 => Dihydroxyacetone phosphate + Ubiquinol-8 | cytosol | 1.1.99.5 | WP_000745032.1 | -
glycerol 3 phosphate dehydrogenase FAD | Flavin adenine dinucleotide oxidized + Glycerol 3-phosphate => Dihydroxyacetone phosphate + Flavin adenine dinucleotide reduced | cytosol | 1.1.5.3 | WP_000745032.1 | -
glycerol 3 phosphate oxidase | Glycerol 3-phosphate + O2 => Dihydroxyacetone phosphate + Hydrogen peroxide | cytosol | 1.1.3.21 | HMPREF1113_RS09375 or WP_000395896.1 | -
apolipoprotein N acyl transferase | Acetyl-CoA + Water + 2,3,4,5-Tetrahydrodipicolinate <=> N Acetyl L 2 amino 6 oxopimelate + Coenzyme A | cytosol | 2.3.1.- | HMPREF1113_RS11555 or WP_000127447.1 | -
diacylglycerol kinase (n-C12:0) | 1,2-Diacyl-sn-glycerol (didodecanoyl, n-C12:0) + ATP => ADP + proton + 1,2-didodecanoyl-sn-glycerol 3-phosphate | cytosol | 2.7.1.107 | HMPREF1113_RS08235 or WP_000301981.1 | -
diacylglycerol kinase (n-C14:0) | 1,2-Diacyl-sn-glycerol (ditetradecanoyl, n-C14:0) + ATP => ADP + proton + 1,2-ditetradecanoyl-sn-glycerol 3-phosphate | cytosol | 2.7.1.107 | HMPREF1113_RS08235 or WP_000301981.1 | -
diacylglycerol kinase (n-C14:1) | 1,2-Diacyl-sn-glycerol (ditetradec-7-enoyl, n-C14:1) + ATP => ADP + proton + 1,2-ditetradec-7-enoyl-sn-glycerol 3-phosphate | cytosol | 2.7.1.107 | WP_000301981.1 or HMPREF1113_RS08235 | -
diacylglycerol kinase (n-C16:0) | 1,2-Diacyl-sn-glycerol (dihexadecanoyl, n-C16:0) + ATP => ADP + proton + 1,2-dihexadecanoyl-sn-glycerol 3-phosphate | cytosol | 2.7.1.107 | HMPREF1113_RS08235 or WP_000301981.1 | -
diacylglycerol kinase (n-C16:1) | 1,2-Diacyl-sn-glycerol (dihexadec-9-enoyl, n-C16:1) + ATP => ADP + proton + 1,2-dihexadec-9-enoyl-sn-glycerol 3-phosphate | cytosol | 2.7.1.107 | HMPREF1113_RS08235 or WP_000301981.1 | -
diacylglycerol kinase (n-C18:0) | 1,2-Diacyl-sn-glycerol (dioctadecanoyl, n-C18:0) + ATP => ADP + proton + 1,2-dioctadecanoyl-sn-glycerol 3-phosphate | cytosol | 2.7.1.107 | WP_000301981.1 or HMPREF1113_RS08235 | -
diacylglycerol kinase (n-C18:1) | 1,2-Diacyl-sn-glycerol (dioctadec-11-enoyl, n-C18:1) + ATP => ADP + proton + 1,2-dioctadec-11-enoyl-sn-glycerol 3-phosphate | cytosol | 2.7.1.107 | HMPREF1113_RS08235 or WP_000301981.1 | -
dihydroxyacetone kinase | ATP + glycerone => ADP + Dihydroxyacetone phosphate + proton | cytosol | 2.7.1.29 | WP_000413087.1 or HMPREF1113_RS07790 | -
Ethanolamine-Phosphate Cytidylyltransferase | (2-Aminoethyl)phosphonate + CTP + proton => CMP-2-aminoethylphosphonate + Diphosphate | cytosol | 2.7.7.14 | HMPREF1113_RS03520 | -
Glycerophosphodiester Phosphodiesterase (Glycerophosphocholine) | sn-Glycero-3-phosphocholine + Water => Choline + Glycerol 3-phosphate + proton | cytosol | 3.1.4.2, 3.1.4.46 | HMPREF1113_RS07860 or WP_000801705.1 | -
Choline dehydrogenase (NADP) | Choline + Nicotinamide adenine dinucleotide phosphate <=> betaine aldehyde + proton + Nicotinamide adenine dinucleotide phosphate - reduced | cytosol | - | HMPREF1113_RS02580 or HMPREF1113_RS11105 | -
Choline Kinase | ATP + Choline => ADP + choline phosphate(1-) + proton | cytosol | 2.7.1.32 | WP_000163303.1 or HMPREF1113_RS03835 | -
Glycerophosphodiester phosphodiesterase (Glycerophosphoethanolamine) | sn-Glycero-3-phosphoethanolamine + Water => Ethanolamine + Glycerol 3-phosphate + proton | cytosol | 3.1.4.46 | WP_000801705.1 or HMPREF1113_RS07860 | -
Glycerophosphodiester phosphodiesterase (Glycerophosphoglycerol) | Glycerophosphoglycerol + Water => Glycerol 3-phosphate + Glycerol + proton | cytosol | 3.1.4.46 | HMPREF1113_RS07860 or WP_000801705.1 | -
anteisopentadecanoyl-Diacylglycerol kinase | 1,2-Dianteisopentadecanoyl-sn-glycerol + ATP => ADP + proton + 1,2-dianteisopentadecanoyl-sn-glycerol 3-phosphate (12-methyl-tetradecanoyl, anteiso-C15) | cytosol | 2.7.1.107 | WP_000301981.1 or HMPREF1113_RS08235 | -
isohexadecanoyl-Diacylglycerol kinase | 1,2-Diisohexadecanoyl-sn-glycerol + ATP => ADP + proton + 1,2-diisohexadecanoyl-sn-glycerol 3-phosphate (14-methyl-pentadecanoyl, iso-C16) | cytosol | 2.7.1.107 | WP_000301981.1 or HMPREF1113_RS08235 | -
isopentadecanoyl-Diacylglycerol kinase | 1,2-Diisopentadecanoyl-sn-glycerol + ATP => ADP + proton + 1,2-diisopentadecanoyl-sn-glycerol 3-phosphate (13-methyl-tetradecanoyl, iso-C15) | cytosol | 2.7.1.107 | WP_000301981.1 or HMPREF1113_RS08235 | -
isotetradecanoyl-Diacylglycerol kinase | 1,2-Diisotetradecanoyl-sn-glycerol + ATP => ADP + proton + 1,2-diisotetradecanoyl-sn-glycerol 3-phosphate (12-methyl-tridecanoyl, iso-C14) | cytosol | 2.7.1.107 | WP_000301981.1 or HMPREF1113_RS08235 | -
Lysolecithin 2,3-acylmutase | 2-Acyl-Sn-Glycero-3-Phosphocholine <=> lysophosphatidylcholine | cytosol | - | WP_000521454.1 or HMPREF1113_RS06530 | -
CTP:N-methylethanolamine-phosphate cytidylyltransferase | N-methylethanolaminium phosphate(1-) + CTP + proton <=> CDP-N-methylethanolamine + Diphosphate | cytosol | - | HMPREF1113_RS07800 or WP_000638514.1 | -
Phosphoethanolamine Cytidyltransferase | CTP + O-phosphonatoethanaminium(1-) + proton => CDP-ethanolamine(1-) + Diphosphate | cytosol | 2.7.7.14 | HMPREF1113_RS03520 | -
Alkyl Acylglycerol Phosphoethanolamine Transferase | 1-alkyl 2-acylglycerol + CDP-ethanolamine(1-) + proton => 1-alkyl 2-acylglycerol 3-phosphoethanolamine + CMP + Water | cytosol | - | WP_000625795.1 or HMPREF1113_RS04600 | -

Subsystem: Glycerophospholipid metabolism